Cardiolipin Biosynthesis CL(18:1(9Z)/18:4(6Z,9Z,12Z,15Z)/14:0/22:5(4Z,7Z,10Z,13Z,16Z)) (SMP0214956)

Organism: Homo sapiens
Category: Metabolite Pathway / Metabolic

Description
Cardiolipin (CL) is an important component of the inner mitochondrial membrane where it constitutes about 20% of the total lipid composition. It is essential for the optimal function of numerous enzymes that are involved in mitochondrial energy metabolism (Wikipedia). Cardiolipin biosynthesis occurs mainly in the mitochondria, but there also exists an alternative synthesis route for CDP-diacylglycerol that takes place in the endoplasmic reticulum. This second route may supplement this pathway. All membrane-localized enzymes are coloured dark green in the image. First, dihydroxyacetone phosphate (or glycerone phosphate) from glycolysis is used by the cytosolic enzyme glycerol-3-phosphate dehydrogenase [NAD(+)] to synthesize sn-glycerol 3-phosphate. Second, the mitochondrial outer membrane enzyme glycerol-3-phosphate acyltransferase esterifies an acyl-group to the sn-1 position of sn-glycerol 3-phosphate to form 1-acyl-sn-glycerol 3-phosphate (lysophosphatidic acid or LPA). Third, the enzyme 1-acyl-sn-glycerol-3-phosphate acyltransferase converts LPA into phosphatidic acid (PA or 1,2-diacyl-sn-glycerol 3-phosphate) by esterifying an acyl-group to the sn-2 position of the glycerol backbone. PA is then transferred to the inner mitochondrial membrane to continue cardiolipin synthesis. Fourth, magnesium-dependent phosphatidate cytidylyltransferase catalyzes the conversion of PA into CDP-diacylglycerol. Fifth, CDP-diacylglycerol--glycerol-3-phosphate 3-phosphatidyltransferase synthesizes phosphatidylglycerophosphate (PGP). Sixth, phosphatidylglycerophosphatase and protein-tyrosine phosphatase dephosphorylates PGP to form phosphatidylglycerol (PG). Last, cardiolipin synthase catalyzes the synthesis of cardiolipin by transferring a phosphatidyl group from a second CDP-diacylglycerol to PG. It requires a divalent metal cation cofactor.

Reactions among these elements
1. Dihydroxyacetone phosphate + NADH => Glycerol 3-phosphate + NAD; catalysed by Glycerol-3-phosphate dehydrogenase [NAD(+)], cytoplasmic (GPD1)
2. Oleoyl-CoA + Glycerol 3-phosphate => Coenzyme A + LysoPA(18:1(9Z)/0:0); catalysed by Glycerol-3-phosphate acyltransferase (GPAM), glycerol-3-phosphate acyltransferase
3. LysoPA(18:1(9Z)/0:0) + Stearidonoyl-CoA => Coenzyme A + PA(18:1(9Z)/18:4(6Z,9Z,12Z,15Z)); catalysed by 1-Acyl-sn-glycerol-3-phosphate acyltransferase epsilon

Proteins
Glycerol-3-phosphate dehydrogenase [NAD(+)], cytoplasmic (GPD1, P21695); 1-Acyl-sn-glycerol-3-phosphate acyltransferase epsilon (AGPAT5, Q9NUQ2); Phosphatidate cytidylyltransferase 2 (CDS2, O95674); CDP-diacylglycerol--glycerol-3-phosphate 3-phosphatidyltransferase, mitochondrial (PGS1, Q32NB8); Phosphatidylglycerophosphatase and protein-tyrosine phosphatase 1 (PTPMT1, Q8WUK0); Cardiolipin synthase (CRLS1, Q9UJA2); Glycerol-3-phosphate acyltransferase

Genes in the diagram
GPAM

Metabolites
Coenzyme A; Cytidine monophosphate; Cytidine triphosphate; Dihydroxyacetone phosphate; Glycerol 3-phosphate; Hydrogen Ion; LysoPA(18:1(9Z)/0:0); NAD; NADH; Oleoyl-CoA; PA(18:1(9Z)/18:4(6Z,9Z,12Z,15Z)); PG(16:0/16:0); Phosphate; Pyrophosphate; Stearidonoyl-CoA; Water

References
PMID 16678169, PMID 21173190, PMID 22409430, PMID 16460752, PMID 24549054, PMID 7772607, PMID 14702039, PMID 17974005